SRR9205629.asm1 (Gibbons-Lab/2021_microbiome_course_data): Transport, solvent extrusion
Organism: an organism or community that the file does not name
17 reactions and 8 genes.
The model file names no subsystems; reactions are grouped by the subsystem or pathway that their identifiers have in BiGG, VMH, KEGG or MetaCyc, so a group may be only a fragment of its pathway.

reaction | equation | compartment | EC | gene rule | PMID
Ampicilin  transport out via proton antiport TtgABC system  cytoplasmexternal | Ampicillin [cytosol] + H+ [periplasm] → Ampicillin [extracellular space] + H+ [cytosol] | several | - | k141_85_31 or (k141_23_302 and k141_44_25 and k141_44_26) | -
Ampicilin  transport out via proton antiport TtgABC system  periplasmexternal | Ampicillin [periplasm] + H+ [periplasm] → Ampicillin [extracellular space] + H+ [cytosol] | several | - | k141_85_31 or (k141_23_302 and k141_44_25 and k141_44_26) | -
Chloramphenicol extrusion | Chloramphenicol [cytosol] + H+ [periplasm] → Chloramphenicol [extracellular space] + H+ [cytosol] | several | - | k141_85_31 or (k141_23_302 and k141_44_25 and k141_44_26) | -
Chloramphenicol extrusion via ABC system | ATP [cytosol] + Chloramphenicol [cytosol] + H2O [cytosol] → ADP [cytosol] + Chloramphenicol [extracellular space] + H+ [cytosol] + Phosphate [cytosol] | several | - | k141_80_90 | -
Formaldehyde extrusion pump | Formaldehyde [cytosol] + H+ [periplasm] → Formaldehyde [extracellular space] + H+ [cytosol] | several | - | k141_4_33 and k141_83_18 | -
Indole transport out via proton antiport  cytosolexternal | H+ [periplasm] + Indole [cytosol] → H+ [cytosol] + Indole [extracellular space] | several | - | k141_85_31 or (k141_23_302 and k141_44_25 and k141_44_26) | -
Indole transport out via proton antiport  periplasmexternal | H+ [periplasm] + Indole [periplasm] → H+ [cytosol] + Indole [extracellular space] | several | - | k141_85_31 or (k141_23_302 and k141_44_25 and k141_44_26) | -
M xylene  transport out via proton antiport  cytosolexternal | H+ [periplasm] + M-Xylene [cytosol] → H+ [cytosol] + M-Xylene [extracellular space] | several | - | k141_85_31 or (k141_23_302 and k141_44_25 and k141_44_26) | -
M xylene transport out via proton antiport  periplasmexternal | H+ [periplasm] + M-Xylene [periplasm] → H+ [cytosol] + M-Xylene [extracellular space] | several | - | k141_85_31 or (k141_23_302 and k141_44_25 and k141_44_26) | -
Phenylethanol extrusiont via ABC system | ATP [cytosol] + H2O [cytosol] + Phenylethyl alcohol [cytosol] → ADP [cytosol] + H+ [cytosol] + Phenylethyl alcohol [extracellular space] + Phosphate [cytosol] | several | - | k141_80_90 | -
P xylene  transport out via proton antiport  cytosolexternal | H+ [periplasm] + P-methyltoluene [cytosol] → H+ [cytosol] + P-methyltoluene [extracellular space] | several | - | k141_85_31 or (k141_23_302 and k141_44_25 and k141_44_26) | -
P xylene transport out via proton antiport  periplasmexternal | H+ [periplasm] + P-methyltoluene [periplasm] → H+ [cytosol] + P-methyltoluene [extracellular space] | several | - | k141_85_31 or (k141_23_302 and k141_44_25 and k141_44_26) | -
Toluene  transport out via proton antiport  cytosolexternal | H+ [periplasm] + Toluene [cytosol] → H+ [cytosol] + Toluene [extracellular space] | several | - | k141_85_31 or (k141_23_302 and k141_44_25 and k141_44_26) | -
Toluene  transport out via proton antiport  cytosolperiplasm | H+ [periplasm] + Toluene [cytosol] → H+ [cytosol] + Toluene [periplasm] | several | - | k141_44_44 | -
Toluene transport out via proton antiport  periplasmexternal | H+ [periplasm] + Toluene [periplasm] → H+ [cytosol] + Toluene [extracellular space] | several | - | k141_85_31 or (k141_23_302 and k141_44_25 and k141_44_26) | -
Tetracycline transport via TtgABC  system | H+ [periplasm] + Tetracycline [cytosol] → H+ [cytosol] + Tetracycline [extracellular space] | several | - | k141_85_31 or (k141_23_302 and k141_44_25 and k141_44_26) | -
Tetracycline Efflux  MSF | H+ [periplasm] + Tetracycline [cytosol] → H+ [cytosol] + Tetracycline [periplasm] | several | - | k141_44_44 | -